One subsystem of 1747.94 (emmamglass/Bacterial_Pathogens_GENRE_Database), a genome-scale metabolic model of Cutibacterium acnes: 20 reactions and 31 genes.
The model file names no subsystems; reactions are grouped by the subsystem or pathway that their identifiers have in BiGG, VMH, KEGG or MetaCyc, so a group may be only a fragment of its pathway.
The model names genes by KEGG entries, such as pac:PPA1621. These are probably homologs, not this organism's own genes.

1. L-Lysine:tRNALys ligase (AMP-forming), EC 6.1.1.6
   L-Lysine + tRNA(Lys) + ATP ⇌ L-Lysyl-tRNA + PPi + AMP  (cytosol)
   Genes: pac:PPA1621 or sng:SNE_A16900 or pad:TIIST44_05555

2. L-Proline:tRNA(Pro) ligase (AMP-forming), EC 6.1.1.15
   tRNA(Pro) + ATP + L-Proline ⇌ L-Prolyl-tRNA(Pro) + PPi + AMP + 2 H+  (cytosol)
   Genes: arh:AHiyo8_14170 or pad:TIIST44_00490

3. Isoleucyl-tRNA synthetase, EC 6.1.1.5
   L-Isoleucine + tRNA(Ile) + ATP ⇌ L-Isoleucyl-tRNA(Ile) + PPi + AMP + H+  (cytosol)
   Genes: gxl:H845_2502 or cacn:RN83_01550

4. L-Serine:tRNA(Ser) ligase (AMP-forming), EC 6.1.1.11
   tRNA(Ser) + ATP + L-Serine ⇌ L-Seryl-tRNA(Ser) + PPi + AMP + 2 H+  (cytosol)
   Genes: pad:TIIST44_03915

5. L-Tryptophan -tRNA(Trp) ligase (AMP-forming), EC 6.1.1.2
   tRNA(Trp) + ATP + L-Tryptophan ⇌ L-Tryptophanyl-tRNA(Trp) + PPi + AMP + H+  (cytosol)
   Genes: mtuh:I917_23420 or pac:PPA1327

6. Arginyl-tRNA synthetase, EC 6.1.1.19
   tRNA(Arg) + ATP + L-Arginine ⇌ L-Arginyl-tRNA + PPi + AMP + H+  (cytosol)
   Genes: pcn:TIB1ST10_10820

7. Alanine---Trna Ligase, EC 6.1.1.7
   tRNA(Ala) + ATP + L-Alanine ⇌ L-Alanyl-tRNA + PPi + AMP + H+  (cytosol)
   Genes: pad:TIIST44_08745

8. L-Phenylalanine:tRNA(Ala) ligase (AMP-forming), EC 6.1.1.20
   tRNA(Phe) + ATP + L-Phenylalanine ⇌ L-Phenylalanyl-tRNA(Phe) + PPi + AMP + H+  (cytosol)
   Genes: pad:TIIST44_00025 or pac:PPA1409 or kit:CFP65_1165

9. Aspartyl-tRNA synthetase, EC 6.1.1.12, 6.1.1.23
   tRNA(Asp) + ATP + L-Aspartate ⇌ L-Aspartyl-tRNA(Asp) + PPi + AMP + H+  (cytosol)
   Genes: pad:TIIST44_08760 or sna:Snas_2521

10. Histidyl-tRNA synthetase, EC 6.1.1.21
   L-Histidine + tRNA(His) + ATP ⇌ L-Histidyl-tRNA(His) + PPi + AMP + H+  (cytosol)
   Genes: pad:TIIST44_08790

11. L-Tyrosine:tRNA(Tyr) ligase (AMP-forming), EC 6.1.1.1
   tRNA(Tyr) + ATP + L-Tyrosine ⇌ L-Tyrosyl-tRNA(Tyr) + PPi + AMP + H+  (cytosol)
   Genes: mbc:MYB_02065 or pak:HMPREF0675_4458

12. Glycine:tRNA(Gly) ligase (AMP-forming), EC 6.1.1.14
   tRNA(Gly) + ATP + Glycine ⇌ Glycyl-tRNA(Gly) + PPi + AMP + H+  (cytosol)
   Genes: cacn:RN83_05100

13. L-Threonine:tRNA(Thr) ligase (AMP-forming), EC 6.1.1.3
   tRNA(Thr) + ATP + L-Threonine ⇌ L-Threonyl-tRNA(Thr) + PPi + AMP + 2 H+  (cytosol)
   Genes: pad:TIIST44_09250

14. L-Valine:tRNAVal ligase (AMP-forming), EC 6.1.1.9
   tRNA(Val) + ATP + L-Valine ⇌ L-Valyl-tRNA(Val) + PPi + AMP + H+  (cytosol)
   Genes: pad:TIIST44_00835

15. L-Methionine:tRNAMet ligase (AMP-forming), EC 6.1.1.10
   tRNA(Met) + ATP + L-Methionine ⇌ PPi + AMP + H+ + L-Methionyl-tRNA  (cytosol)
   Genes: pac:PPA1728

16. L-Cysteine:tRNA(Cys) ligase (AMP-forming), EC 6.1.1.16
   tRNA(Cys) + ATP + L-Cysteine ⇌ L-Cysteinyl-tRNA(Cys) + PPi + AMP + H+  (cytosol)
   Genes: pad:TIIST44_06645

17. L-Leucine:tRNA(Leu) ligase (AMP-forming), EC 6.1.1.4
   tRNA(Leu) + ATP + L-Leucine ⇌ PPi + AMP + H+ + L-Leucyl-tRNA  (cytosol)
   Genes: pac:PPA0893

18. L-Glutamine:tRNA(Gln) ligase (AMP-forming), EC 6.1.1.18
   tRNA(Gln) + ATP + L-Glutamine ⇌ Gln-tRNA(Gln) + PPi + AMP + H+  (cytosol)
   Genes: pad:TIIST44_02150

19. Glu-Trna(Gln):L-Glutamine Amido-Ligase(Adp-Forming), EC 6.3.5.7
   Glu-tRNA(Gln) + H2O + ATP + L-Glutamine ⇌ ADP + Phosphate + L-Glutamate + H+ + Gln-tRNA(Gln)  (cytosol)
   Genes: pad:TIIST44_09025 or cacn:RN83_05980 or era:ERE_19120 or pad:TIIST44_09020

20. Asp-tRNA(Asn):L-glutamine amido-ligase (ADP-forming), EC 6.3.5.6
   Asn-tRNA(Asn) + ADP + Phosphate + L-Glutamate + 2 H+ ⇌ Asp-tRNA(Asn) + H2O + ATP + L-Glutamine  (cytosol)
   Genes: pad:TIIST44_09025 or cacn:RN83_05980 or era:ERE_19120 or pad:TIIST44_09020

Subsystem: Aminoacyl-tRNA biosynthesis